A KEGG organism pathway
Organism: Halobacterium sp. GSL-19 (Prokaryotes > Archaea > Methanobacteriota > Halobacterium)
Projected from a reference pathway through KEGG orthologs, so not all of it need apply to this organism.

## Reaction sequence 1 (genes listed for only part of it)
1. D-Mannose => D-Mannose 6-phosphate. Reaction R01326. No gene is listed for this step.
2. D-Mannose 6-phosphate <=> D-Mannose 1-phosphate (R01818, EC 5.4.2.8). Catalysed by phosphomannomutase / phosphoglucomutase: glmM (JT689_10255).
3. D-Mannose 1-phosphate => GDP-mannose. GTP + D-Mannose 1-phosphate <=> Diphosphate + GDP-mannose (R00885, EC 2.7.7.13). Catalysed by mannose-1-phosphate guanylyltransferase: JT689_10055.

## Further reactions
* D-Fructose 1,6-bisphosphate => D-Fructose 6-phosphate. D-Fructose 1,6-bisphosphate + H2O <=> D-Fructose 6-phosphate + Orthophosphate (R00762, EC 3.1.3.11). Catalysed by fructose-1,6-bisphosphatase I: JT689_04125.
* D-Fructose 1,6-bisphosphate <=> D-Glyceraldehyde 3-phosphate. D-Fructose 1,6-bisphosphate <=> Glycerone phosphate + D-Glyceraldehyde 3-phosphate (R01068, EC 4.1.2.13). Catalysed by fructose-bisphosphate aldolase, class I: JT689_04120; fructose-bisphosphate aldolase / 2-amino-3,7-dideoxy-D-threo-hept-6-ulosonate synthase: JT689_02635.
* D-Glyceraldehyde 3-phosphate <=> Glycerone phosphate (R01015, EC 5.3.1.1). Catalysed by triosephosphate isomerase (TIM): tpiA (JT689_05455).
* D-Fructose 1-phosphate <=> Glycerone phosphate + D-Glyceraldehyde (R02568, EC 4.1.2.13). Catalysed by fructose-bisphosphate aldolase, class I: JT689_04120; fructose-bisphosphate aldolase / 2-amino-3,7-dideoxy-D-threo-hept-6-ulosonate synthase: JT689_02635.

Name of this pathway: Fructose and mannose metabolism - Halobacterium sp. GSL-19
KEGG pathway hags00051
Class: Metabolism > Carbohydrate metabolism
